4B03 (sirno/niche_expansion_data): Membrane Lipid Metabolism
Organism: an organism or community that the file does not name
61 reactions and 42 genes.
The model file names no subsystems; reactions are grouped by the subsystem or pathway that their identifiers have in BiGG, VMH, KEGG or MetaCyc, so a group may be only a fragment of its pathway.

- Butanoyl-CoA + FAD <-> Crotonoyl-CoA + FADH2 in the cytosol. Acyl-CoA dehydrogenase (butanoyl-CoA) (EC 1.3.99.3), encoded by SEED_fig_6666666_336698_peg_1936 or SEED_fig_6666666_336698_peg_1971 or SEED_fig_6666666_336698_peg_23 or SEED_fig_6666666_336698_peg_2589 or SEED_fig_6666666_336698_peg_3920.
- (S)-3-Hydroxybutanoyl-CoA <-> Crotonoyl-CoA + H2O in the cytosol. 3-hydroxyacyl-CoA dehydratase (3-hydroxybutanoyl-CoA) (EC 4.2.1.55), encoded by SEED_fig_6666666_336698_peg_1340 or SEED_fig_6666666_336698_peg_1368 or SEED_fig_6666666_336698_peg_1516 or SEED_fig_6666666_336698_peg_1720 or SEED_fig_6666666_336698_peg_1969 or SEED_fig_6666666_336698_peg_2924 or SEED_fig_6666666_336698_peg_43.
- FAD + Hexanoyl-CoA (n-C6:0CoA) <-> FADH2 + Trans-Hex-2-enoyl-CoA in the cytosol. Acyl-CoA dehydrogenase (hexanoyl-CoA) (EC 1.3.99.3), encoded by SEED_fig_6666666_336698_peg_1936 or SEED_fig_6666666_336698_peg_1971 or SEED_fig_6666666_336698_peg_23 or SEED_fig_6666666_336698_peg_2589 or SEED_fig_6666666_336698_peg_3920.
- (S)-3-Hydroxyhexanoyl-CoA <-> H2O + Trans-Hex-2-enoyl-CoA in the cytosol. 3-hydroxyacyl-CoA dehydratase (3-hydroxyhexanoyl-CoA) (EC 4.2.1.74), encoded by SEED_fig_6666666_336698_peg_1340 or SEED_fig_6666666_336698_peg_1368 or SEED_fig_6666666_336698_peg_1516 or SEED_fig_6666666_336698_peg_1720 or SEED_fig_6666666_336698_peg_2924 or SEED_fig_6666666_336698_peg_3771 or SEED_fig_6666666_336698_peg_43.
- FAD + Octanoyl-CoA (n-C8:0CoA) <-> FADH2 + Trans-Oct-2-enoyl-CoA in the cytosol. Acyl-CoA dehydrogenase (octanoyl-CoA) (EC 1.3.99.3), encoded by SEED_fig_6666666_336698_peg_1936 or SEED_fig_6666666_336698_peg_1971 or SEED_fig_6666666_336698_peg_23 or SEED_fig_6666666_336698_peg_2589 or SEED_fig_6666666_336698_peg_3920.
- (S)-3-Hydroxyoctanoyl-CoA <-> H2O + Trans-Oct-2-enoyl-CoA in the cytosol. 3-hydroxyacyl-CoA dehydratase (3-hydroxyoctanoyl-CoA) (EC 4.2.1.74), encoded by SEED_fig_6666666_336698_peg_1340 or SEED_fig_6666666_336698_peg_1368 or SEED_fig_6666666_336698_peg_1516 or SEED_fig_6666666_336698_peg_1720 or SEED_fig_6666666_336698_peg_2924 or SEED_fig_6666666_336698_peg_3771 or SEED_fig_6666666_336698_peg_43.
- Dodecanoyl-CoA (n-C12:0CoA) + FAD -> Trans-Dodec-2-enoyl-CoA + FADH2 in the cytosol. Acyl-CoA dehydrogenase (dodecanoyl-CoA) (EC 1.3.99.3), encoded by SEED_fig_6666666_336698_peg_1936 or SEED_fig_6666666_336698_peg_1971 or SEED_fig_6666666_336698_peg_23 or SEED_fig_6666666_336698_peg_2589 or SEED_fig_6666666_336698_peg_3920.
- (S)-3-Hydroxydodecanoyl-CoA <-> Trans-Dodec-2-enoyl-CoA + H2O in the cytosol. 3-hydroxyacyl-CoA dehydratase (3-hydroxydodecanoyl-CoA) (EC 4.2.1.74), encoded by SEED_fig_6666666_336698_peg_1340 or SEED_fig_6666666_336698_peg_1368 or SEED_fig_6666666_336698_peg_1516 or SEED_fig_6666666_336698_peg_1720 or SEED_fig_6666666_336698_peg_2924 or SEED_fig_6666666_336698_peg_43.
- FAD + Tetradecanoyl-CoA (n-C14:0CoA) <-> FADH2 + Trans-Tetradec-2-enoyl-CoA in the cytosol. Acyl-CoA dehydrogenase (tetradecanoyl-CoA) (EC 1.3.99.3), encoded by SEED_fig_6666666_336698_peg_1936 or SEED_fig_6666666_336698_peg_1971 or SEED_fig_6666666_336698_peg_23 or SEED_fig_6666666_336698_peg_2589 or SEED_fig_6666666_336698_peg_3920.
- Tetradecenoyl-CoA (n-C14:1CoA) <-> Trans-Tetradec-2-enoyl-CoA in the cytosol. 3-cis-2-trans-enoyl-CoA isomerase (EC 5.3.3.8), encoded by SEED_fig_6666666_336698_peg_1340 or SEED_fig_6666666_336698_peg_1516 or SEED_fig_6666666_336698_peg_1720 or SEED_fig_6666666_336698_peg_2924 or SEED_fig_6666666_336698_peg_3095 or SEED_fig_6666666_336698_peg_43.
- (S)-3-Hydroxytetradecanoyl-CoA <-> H2O + Trans-Tetradec-2-enoyl-CoA in the cytosol. 3-hydroxyacyl-CoA dehydratase (3-hydroxytetradecanoyl-CoA) (EC 4.2.1.74), encoded by SEED_fig_6666666_336698_peg_1340 or SEED_fig_6666666_336698_peg_1368 or SEED_fig_6666666_336698_peg_1516 or SEED_fig_6666666_336698_peg_1720 or SEED_fig_6666666_336698_peg_2924 or SEED_fig_6666666_336698_peg_3771 or SEED_fig_6666666_336698_peg_43.
- FAD + Stearoyl-CoA (n-C18:0CoA) <-> FADH2 + Trans-Octadec-2-enoyl-CoA in the cytosol. Acyl-CoA dehydrogenase (octadecanoyl-CoA), encoded by SEED_fig_6666666_336698_peg_1936 or SEED_fig_6666666_336698_peg_1971 or SEED_fig_6666666_336698_peg_23 or SEED_fig_6666666_336698_peg_2589 or SEED_fig_6666666_336698_peg_3920.
- Octadecenoyl-CoA (n-C18:1CoA) <-> Trans-Octadec-2-enoyl-CoA in the cytosol. 3-cis-2-trans-enoyl-CoA isomerase (EC 5.3.3.8), encoded by SEED_fig_6666666_336698_peg_1340 or SEED_fig_6666666_336698_peg_1516 or SEED_fig_6666666_336698_peg_1720 or SEED_fig_6666666_336698_peg_2924 or SEED_fig_6666666_336698_peg_3095 or SEED_fig_6666666_336698_peg_43.
- (S)-3-Hydroxyoctadecanoyl-CoA <-> H2O + Trans-Octadec-2-enoyl-CoA in the cytosol. 3-hydroxyacyl-CoA dehydratase (3-hydroxyoctadecanoyl-CoA) (EC 4.2.1.134), encoded by SEED_fig_6666666_336698_peg_1340 or SEED_fig_6666666_336698_peg_1368 or SEED_fig_6666666_336698_peg_1516 or SEED_fig_6666666_336698_peg_1720 or SEED_fig_6666666_336698_peg_2924 or SEED_fig_6666666_336698_peg_43.
- Hexadecenoyl-CoA (n-C16:1CoA) <-> Trans-Hexadec-2-enoyl-CoA in the cytosol. 3-cis-2-trans-enoyl-CoA isomerase (EC 5.3.3.8), encoded by SEED_fig_6666666_336698_peg_1340 or SEED_fig_6666666_336698_peg_1516 or SEED_fig_6666666_336698_peg_1720 or SEED_fig_6666666_336698_peg_2924 or SEED_fig_6666666_336698_peg_3095 or SEED_fig_6666666_336698_peg_43.
- FAD + Palmitoyl-CoA (n-C16:0CoA) <-> FADH2 + Trans-Hexadec-2-enoyl-CoA in the cytosol. Acyl-CoA dehydrogenase (hexadecanoyl-CoA) (EC 1.3.99.3), encoded by SEED_fig_6666666_336698_peg_1936 or SEED_fig_6666666_336698_peg_1971 or SEED_fig_6666666_336698_peg_23 or SEED_fig_6666666_336698_peg_2589 or SEED_fig_6666666_336698_peg_3920.
- (S)-3-Hydroxyhexadecanoyl-CoA <-> H2O + Trans-Hexadec-2-enoyl-CoA in the cytosol. 3-hydroxyacyl-CoA dehydratase (3-hydroxyhexadecanoyl-CoA) (EC 4.2.1.74), encoded by SEED_fig_6666666_336698_peg_1340 or SEED_fig_6666666_336698_peg_1368 or SEED_fig_6666666_336698_peg_1516 or SEED_fig_6666666_336698_peg_1720 or SEED_fig_6666666_336698_peg_2924 or SEED_fig_6666666_336698_peg_3771 or SEED_fig_6666666_336698_peg_43.
- 2 Acetyl-CoA <-> Acetoacetyl-CoA + CoA in the cytosol. Acetyl-CoA C-acetyltransferase (EC 2.3.1.9), encoded by SEED_fig_6666666_336698_peg_1369 or SEED_fig_6666666_336698_peg_1517 or SEED_fig_6666666_336698_peg_1970.
- Acetoacetyl-CoA + H+ + NADH <-> (S)-3-Hydroxybutanoyl-CoA + NAD+ in the cytosol. 3-hydroxyacyl-CoA dehydrogenase (acetoacetyl-CoA) (EC 1.1.1.35), encoded by SEED_fig_6666666_336698_peg_1368 or SEED_fig_6666666_336698_peg_1516.
- (S)-3-Hydroxybutanoyl-CoA + NAD+ -> Acetoacetyl-CoA + H+ + NADH in the cytosol. 3-hydroxyacyl-CoA dehydrogenase (acetoacetyl-CoA) (EC 1.1.1.35), encoded by SEED_fig_6666666_336698_peg_1368 or SEED_fig_6666666_336698_peg_1516 or SEED_fig_6666666_336698_peg_1969 or SEED_fig_6666666_336698_peg_2501 or SEED_fig_6666666_336698_peg_3095.
- Acetoacetyl-CoA + CoA -> 2 Acetyl-CoA in the cytosol. 3-ketoacyl-CoA thiolase (EC 2.3.1.9), encoded by SEED_fig_6666666_336698_peg_1369 or SEED_fig_6666666_336698_peg_1517 or SEED_fig_6666666_336698_peg_3816.
- Acetyl-CoA + Butanoyl-CoA <-> 3-Oxohexanoyl-CoA + CoA in the cytosol. Acetyl-CoA C-acyltransferase (butanoyl-CoA) (r) (EC 2.3.1.9), encoded by SEED_fig_6666666_336698_peg_1369 or SEED_fig_6666666_336698_peg_1517.
- 3-Oxohexanoyl-CoA + H+ + NADH <-> (S)-3-Hydroxyhexanoyl-CoA + NAD+ in the cytosol. 3-hydroxyacyl-CoA dehydrogenase (3-oxohexanoyl-CoA) (EC 1.1.1.35), encoded by SEED_fig_6666666_336698_peg_1368 or SEED_fig_6666666_336698_peg_1516.
- (S)-3-Hydroxyhexanoyl-CoA + NAD+ -> 3-Oxohexanoyl-CoA + H+ + NADH in the cytosol. 3-hydroxyacyl-CoA dehydrogenase (3-oxohexanoyl-CoA) (EC 1.1.1.35), encoded by SEED_fig_6666666_336698_peg_1368 or SEED_fig_6666666_336698_peg_1516 or SEED_fig_6666666_336698_peg_2501 or SEED_fig_6666666_336698_peg_3095.
- Acetyl-CoA + Hexanoyl-CoA (n-C6:0CoA) <-> 3-Oxooctanoyl-CoA + CoA in the cytosol. Acetyl-CoA C-acyltransferase (hexanoyl-CoA) (r) (EC 2.3.1.9), encoded by SEED_fig_6666666_336698_peg_1369 or SEED_fig_6666666_336698_peg_1517.
- 3-Oxooctanoyl-CoA + H+ + NADH <-> (S)-3-Hydroxyoctanoyl-CoA + NAD+ in the cytosol. 3-hydroxyacyl-CoA dehydrogenase (3-oxooctanoyl-CoA) (EC 1.1.1.35), encoded by SEED_fig_6666666_336698_peg_1368 or SEED_fig_6666666_336698_peg_1516.
- (S)-3-Hydroxyoctanoyl-CoA + NAD+ -> 3-Oxooctanoyl-CoA + H+ + NADH in the cytosol. 3-hydroxyacyl-CoA dehydrogenase (3-oxooctanoyl-CoA) (EC 1.1.1.35), encoded by SEED_fig_6666666_336698_peg_1368 or SEED_fig_6666666_336698_peg_1516 or SEED_fig_6666666_336698_peg_2501 or SEED_fig_6666666_336698_peg_3095.
- Acetyl-CoA + Octanoyl-CoA (n-C8:0CoA) <-> 3-Oxodecanoyl-CoA + CoA in the cytosol. Acetyl-CoA C-acyltransferase (octanoyl-CoA) (r) (EC 2.3.1.9), encoded by SEED_fig_6666666_336698_peg_1369 or SEED_fig_6666666_336698_peg_1517.
- 3-Oxodecanoyl-CoA + H+ + NADH <-> (S)-3-Hydroxydecanoyl-CoA + NAD+ in the cytosol. 3-hydroxyacyl-CoA dehydrogenase (3-oxodecanoyl-CoA) (EC 1.1.1.35), encoded by SEED_fig_6666666_336698_peg_1368 or SEED_fig_6666666_336698_peg_1516.
- (S)-3-Hydroxydecanoyl-CoA <-> Trans-Dec-2-enoyl-CoA + H2O in the cytosol. 3-hydroxyacyl-CoA dehydratase (3-hydroxydecanoyl-CoA) (EC 4.2.1.74), encoded by SEED_fig_6666666_336698_peg_1340 or SEED_fig_6666666_336698_peg_1368 or SEED_fig_6666666_336698_peg_1516 or SEED_fig_6666666_336698_peg_1720 or SEED_fig_6666666_336698_peg_2924 or SEED_fig_6666666_336698_peg_3771 or SEED_fig_6666666_336698_peg_43.
- Decanoyl-CoA (n-C10:0CoA) + FAD <-> Trans-Dec-2-enoyl-CoA + FADH2 in the cytosol. Acyl-CoA dehydrogenase (decanoyl-CoA) (EC 1.3.99.3), encoded by SEED_fig_6666666_336698_peg_1936 or SEED_fig_6666666_336698_peg_1971 or SEED_fig_6666666_336698_peg_23 or SEED_fig_6666666_336698_peg_2589 or SEED_fig_6666666_336698_peg_3920.
- (S)-3-Hydroxydecanoyl-CoA + NAD+ -> 3-Oxodecanoyl-CoA + H+ + NADH in the cytosol. 3-hydroxyacyl-CoA dehydrogenase (3-oxodecanoyl-CoA) (EC 1.1.1.35), encoded by SEED_fig_6666666_336698_peg_1368 or SEED_fig_6666666_336698_peg_1516 or SEED_fig_6666666_336698_peg_2501 or SEED_fig_6666666_336698_peg_3095.
- Acetyl-CoA + Dodecanoyl-CoA (n-C12:0CoA) <-> 3-Oxotetradecanoyl-CoA + CoA in the cytosol. Acetyl-CoA C-acyltransferase (dodecanoyl-CoA) (r) (EC 2.3.1.9), encoded by SEED_fig_6666666_336698_peg_1369 or SEED_fig_6666666_336698_peg_1517.
- 3-Oxotetradecanoyl-CoA + H+ + NADH <-> (S)-3-Hydroxytetradecanoyl-CoA + NAD+ in the cytosol. 3-hydroxyacyl-CoA dehydrogenase (3-oxotetradecanoyl-CoA) (EC 1.1.1.35), encoded by SEED_fig_6666666_336698_peg_1368 or SEED_fig_6666666_336698_peg_1516.
- (S)-3-Hydroxytetradecanoyl-CoA + NAD+ -> 3-Oxotetradecanoyl-CoA + H+ + NADH in the cytosol. 3-hydroxyacyl-CoA dehydrogenase (3-oxotetradecanoyl-CoA) (EC 1.1.1.35), encoded by SEED_fig_6666666_336698_peg_1368 or SEED_fig_6666666_336698_peg_1516 or SEED_fig_6666666_336698_peg_2501 or SEED_fig_6666666_336698_peg_3095.
- Acetyl-CoA + Tetradecanoyl-CoA (n-C14:0CoA) <-> 3-Oxohexadecanoyl-CoA + CoA in the cytosol. Acetyl-CoA C-acyltransferase (tetradecanoyl-CoA) (r) (EC 2.3.1.9), encoded by SEED_fig_6666666_336698_peg_1369 or SEED_fig_6666666_336698_peg_1517.
- 3-Oxohexadecanoyl-CoA + H+ + NADH <-> (S)-3-Hydroxyhexadecanoyl-CoA + NAD+ in the cytosol. 3-hydroxyacyl-CoA dehydrogenase (3-oxohexadecanoyl-CoA) (EC 1.1.1.35), encoded by SEED_fig_6666666_336698_peg_1368 or SEED_fig_6666666_336698_peg_1516.
- (S)-3-Hydroxyhexadecanoyl-CoA + NAD+ -> 3-Oxohexadecanoyl-CoA + H+ + NADH in the cytosol. 3-hydroxyacyl-CoA dehydrogenase (3-oxohexadecanoyl-CoA) (EC 1.1.1.35), encoded by SEED_fig_6666666_336698_peg_1368 or SEED_fig_6666666_336698_peg_1516 or SEED_fig_6666666_336698_peg_2501 or SEED_fig_6666666_336698_peg_3095.
- 3-Oxooctadecanoyl-CoA + CoA <-> Acetyl-CoA + Palmitoyl-CoA (n-C16:0CoA) in the cytosol. Acetyl-CoA acyltransferase (hexadecanoyl-CoA), (r), encoded by SEED_fig_6666666_336698_peg_1369 or SEED_fig_6666666_336698_peg_1517.
- Acetyl-CoA + ATP + Bicarbonate -> ADP + H+ + Malonyl-CoA + Phosphate in the cytosol. Acetyl-CoA carboxylase (EC 6.4.1.2), encoded by SEED_fig_6666666_336698_peg_1096 or SEED_fig_6666666_336698_peg_721 or (SEED_fig_6666666_336698_peg_1814 and SEED_fig_6666666_336698_peg_931 and SEED_fig_6666666_336698_peg_932) or (SEED_fig_6666666_336698_peg_1814 and SEED_fig_6666666_336698_peg_2719 and SEED_fig_6666666_336698_peg_931 and SEED_fig_6666666_336698_peg_932).
- Acyl carrier protein + Malonyl-CoA <-> CoA + Malonyl-[acyl-carrier protein] in the cytosol. Malonyl-CoA-ACP transacylase (EC 2.3.1.86), encoded by SEED_fig_6666666_336698_peg_413 or (SEED_fig_6666666_336698_peg_413 and SEED_fig_6666666_336698_peg_415).
- Acetoacetyl-ACP + 14 H+ + 4 Malonyl-[acyl-carrier protein] + 10 NADPH -> 4 Acyl carrier protein + 4 CO2 + Dodecanoyl-ACP (n-C12:0ACP) + 5 H2O + 10 NADP+ in the cytosol. Fatty acid biosynthesis (n-C12:0), encoded by (SEED_fig_6666666_336698_peg_1214 and SEED_fig_6666666_336698_peg_1819 and SEED_fig_6666666_336698_peg_414) or (SEED_fig_6666666_336698_peg_1214 and SEED_fig_6666666_336698_peg_3639 and SEED_fig_6666666_336698_peg_414) or (SEED_fig_6666666_336698_peg_1819 and SEED_fig_6666666_336698_peg_414 and SEED_fig_6666666_336698_peg_416) or (SEED_fig_6666666_336698_peg_3639 and SEED_fig_6666666_336698_peg_414 and SEED_fig_6666666_336698_peg_416).
- Acyl carrier protein + Acetyl-CoA <-> Acetyl-ACP + CoA in the cytosol. Acetyl-CoA ACP transacylase (EC 2.3.1.86), encoded by SEED_fig_6666666_336698_peg_1214 or SEED_fig_6666666_336698_peg_2942 or SEED_fig_6666666_336698_peg_412 or (SEED_fig_6666666_336698_peg_412 and SEED_fig_6666666_336698_peg_415).
- Acetyl-ACP + H+ + Malonyl-[acyl-carrier protein] -> Acyl carrier protein + Acetoacetyl-ACP + CO2 in the cytosol. Beta-ketoacyl-ACP synthase (EC 2.3.1.86), encoded by SEED_fig_6666666_336698_peg_1214 or SEED_fig_6666666_336698_peg_2942 or SEED_fig_6666666_336698_peg_416.
- Acetoacetyl-ACP + 17 H+ + 5 Malonyl-[acyl-carrier protein] + 12 NADPH -> 5 Acyl carrier protein + 5 CO2 + 6 H2O + Myristoyl-ACP (n-C14:0ACP) + 12 NADP+ in the cytosol. Fatty acid biosynthesis (n-C14:0), encoded by SEED_fig_6666666_336698_peg_1229 or (SEED_fig_6666666_336698_peg_1214 and SEED_fig_6666666_336698_peg_1819 and SEED_fig_6666666_336698_peg_414) or (SEED_fig_6666666_336698_peg_1214 and SEED_fig_6666666_336698_peg_3639 and SEED_fig_6666666_336698_peg_414) or (SEED_fig_6666666_336698_peg_1819 and SEED_fig_6666666_336698_peg_414 and SEED_fig_6666666_336698_peg_416) or (SEED_fig_6666666_336698_peg_3639 and SEED_fig_6666666_336698_peg_414 and SEED_fig_6666666_336698_peg_416).
- Glycerol 3-phosphate + 0.14 Cis-hexadec-9-enoyl-[acyl-carrier protein] (n-C16:1) + 0.04 Myristoyl-ACP (n-C14:0ACP) + Cis-octadec-11-enoyl-[acyl-carrier protein] (n-C18:1) + 0.72 Palmitoyl-ACP (n-C16:0ACP) + 0.1 Cis-tetradec-7-enoyl-[acyl-carrier protein] (n-C14:1) -> 2 Acyl carrier protein + 0.02 Phosphatidate (E.coli) in the cytosol. Phosphatidic acid synthase (Ecoli), encoded by SEED_fig_6666666_336698_peg_1980 and SEED_fig_6666666_336698_peg_834.
- CTP + H+ + 0.02 Phosphatidate (E.coli) <-> Diphosphate + 0.02 CDPdiacylglycerol (E coli) in the cytosol. CDP-Diacylglycerol synthetase (Ecoli), encoded by SEED_fig_6666666_336698_peg_3809.
- L-Serine + 0.02 CDPdiacylglycerol (E coli) <-> CMP + H+ + 0.02 Phosphatidylserine (Ecoli) in the cytosol. Phosphatidylserine syntase (Ecoli), no gene assigned.
- H+ + 0.02 Phosphatidylserine (Ecoli) -> CO2 + 0.02 Phosphatidylethanolamine (ecoli) in the cytosol. Phosphatidylserine decarboxylase (Ecoli) (EC 4.1.1.65), encoded by SEED_fig_6666666_336698_peg_302.
- Acetoacetyl-ACP + 16 H+ + 5 Malonyl-[acyl-carrier protein] + 11 NADPH -> 5 Acyl carrier protein + 5 CO2 + 6 H2O + 11 NADP+ + Cis-tetradec-7-enoyl-[acyl-carrier protein] (n-C14:1) in the cytosol. Fatty acid biosynthesis (n-C14:1), encoded by SEED_fig_6666666_336698_peg_1214 and SEED_fig_6666666_336698_peg_1819 and SEED_fig_6666666_336698_peg_3639 and SEED_fig_6666666_336698_peg_414.
- Acetoacetyl-ACP + 20 H+ + 6 Malonyl-[acyl-carrier protein] + 14 NADPH -> 6 Acyl carrier protein + 6 CO2 + 7 H2O + 14 NADP+ + Palmitoyl-ACP (n-C16:0ACP) in the cytosol. Fatty acid biosynthesis (n-C16:0), encoded by SEED_fig_6666666_336698_peg_1229 or (SEED_fig_6666666_336698_peg_1214 and SEED_fig_6666666_336698_peg_1819 and SEED_fig_6666666_336698_peg_414) or (SEED_fig_6666666_336698_peg_1214 and SEED_fig_6666666_336698_peg_3639 and SEED_fig_6666666_336698_peg_414) or (SEED_fig_6666666_336698_peg_1819 and SEED_fig_6666666_336698_peg_414 and SEED_fig_6666666_336698_peg_416) or (SEED_fig_6666666_336698_peg_3639 and SEED_fig_6666666_336698_peg_414 and SEED_fig_6666666_336698_peg_416).
- Acetoacetyl-ACP + 19 H+ + 6 Malonyl-[acyl-carrier protein] + 13 NADPH -> 6 Acyl carrier protein + 6 CO2 + 7 H2O + Cis-hexadec-9-enoyl-[acyl-carrier protein] (n-C16:1) + 13 NADP+ in the cytosol. Fatty acid biosynthesis (n-C16:1), encoded by SEED_fig_6666666_336698_peg_1214 and SEED_fig_6666666_336698_peg_1819 and SEED_fig_6666666_336698_peg_3639 and SEED_fig_6666666_336698_peg_414.
- Acetoacetyl-ACP + 22 H+ + 7 Malonyl-[acyl-carrier protein] + 15 NADPH -> 7 Acyl carrier protein + 7 CO2 + 8 H2O + 15 NADP+ + Cis-octadec-11-enoyl-[acyl-carrier protein] (n-C18:1) in the cytosol. Fatty acid biosynthesis (n-C18:1), encoded by SEED_fig_6666666_336698_peg_1229 or (SEED_fig_6666666_336698_peg_1214 and SEED_fig_6666666_336698_peg_1819 and SEED_fig_6666666_336698_peg_3639 and SEED_fig_6666666_336698_peg_414 and SEED_fig_6666666_336698_peg_416).
- Dodecanoyl-ACP (n-C12:0ACP) + 2 H+ + Malonyl-[acyl-carrier protein] + NADPH -> (R)-3-Hydroxytetradecanoyl-[acyl-carrier protein] + Acyl carrier protein + CO2 + NADP+ in the cytosol. 3-hydroxy-myristoyl-ACP synthesis, encoded by SEED_fig_6666666_336698_peg_1938 or SEED_fig_6666666_336698_peg_2211 or SEED_fig_6666666_336698_peg_3495 or (SEED_fig_6666666_336698_peg_1214 and SEED_fig_6666666_336698_peg_414) or (SEED_fig_6666666_336698_peg_414 and SEED_fig_6666666_336698_peg_416).
- Acetyl-CoA + H+ + Malonyl-[acyl-carrier protein] -> Acetoacetyl-ACP + CO2 + CoA in the cytosol. Beta-ketoacyl-ACP synthase (2) (EC 2.3.1.180), encoded by SEED_fig_6666666_336698_peg_2942 or SEED_fig_6666666_336698_peg_412.
- H+ + Malonyl-[acyl-carrier protein] -> Acetyl-ACP + CO2 in the cytosol. Malonyl-ACP decarboxylase (EC 4.1.1.87), encoded by SEED_fig_6666666_336698_peg_1214 or SEED_fig_6666666_336698_peg_2942.
- 3-Oxododecanoyl-CoA + CoA -> Acetyl-CoA + Decanoyl-CoA (n-C10:0CoA) in the cytosol. Acetyl-CoA C-acyltransferase (decanoyl-CoA) (r) (EC 2.3.1.9), encoded by SEED_fig_6666666_336698_peg_1369 or SEED_fig_6666666_336698_peg_1517.
- 3-Oxododecanoyl-CoA + H+ + NADH <-> (S)-3-Hydroxydodecanoyl-CoA + NAD+ in the cytosol. 3-hydroxyacyl-CoA dehydrogenase (3-oxododecanoyl-CoA) (EC 1.1.1.35), encoded by SEED_fig_6666666_336698_peg_1368 or SEED_fig_6666666_336698_peg_1516.
- (S)-3-Hydroxydodecanoyl-CoA + NAD+ -> 3-Oxododecanoyl-CoA + H+ + NADH in the cytosol. 3-hydroxyacyl-CoA dehydrogenase (3-oxododecanoyl-CoA) (EC 1.1.1.35), encoded by SEED_fig_6666666_336698_peg_1368 or SEED_fig_6666666_336698_peg_1516 or SEED_fig_6666666_336698_peg_2501 or SEED_fig_6666666_336698_peg_3095.
- 3-Oxooctadecanoyl-CoA + H+ + NADH <-> (S)-3-Hydroxyoctadecanoyl-CoA + NAD+ in the cytosol. 3-hydroxyacyl-CoA dehydrogenase (3-oxooctadecanoyl-CoA), peroxisomal (EC 1.1.1.35), encoded by SEED_fig_6666666_336698_peg_1368 or SEED_fig_6666666_336698_peg_1516.
- (S)-3-Hydroxyoctadecanoyl-CoA + NAD+ -> 3-Oxooctadecanoyl-CoA + H+ + NADH in the cytosol. 3-hydroxyacyl-CoA dehydrogenase (3-oxooctadecanoyl-CoA) (EC 1.1.1.35), encoded by SEED_fig_6666666_336698_peg_1368 or SEED_fig_6666666_336698_peg_1516 or SEED_fig_6666666_336698_peg_3095.

Genes: SEED_fig_6666666_336698_peg_1369, SEED_fig_6666666_336698_peg_1517, SEED_fig_6666666_336698_peg_1970, SEED_fig_6666666_336698_peg_1096, SEED_fig_6666666_336698_peg_721, SEED_fig_6666666_336698_peg_1814, SEED_fig_6666666_336698_peg_931, SEED_fig_6666666_336698_peg_932, SEED_fig_6666666_336698_peg_2719, SEED_fig_6666666_336698_peg_1936, SEED_fig_6666666_336698_peg_1971, SEED_fig_6666666_336698_peg_23, SEED_fig_6666666_336698_peg_2589, SEED_fig_6666666_336698_peg_3920, SEED_fig_6666666_336698_peg_1214, SEED_fig_6666666_336698_peg_2942, SEED_fig_6666666_336698_peg_412, SEED_fig_6666666_336698_peg_415, SEED_fig_6666666_336698_peg_1819, SEED_fig_6666666_336698_peg_414, SEED_fig_6666666_336698_peg_3639, SEED_fig_6666666_336698_peg_416, SEED_fig_6666666_336698_peg_1229, SEED_fig_6666666_336698_peg_1340, SEED_fig_6666666_336698_peg_1516, SEED_fig_6666666_336698_peg_1720, SEED_fig_6666666_336698_peg_2924, SEED_fig_6666666_336698_peg_3095, SEED_fig_6666666_336698_peg_43, SEED_fig_6666666_336698_peg_3809, SEED_fig_6666666_336698_peg_1368, SEED_fig_6666666_336698_peg_1969, SEED_fig_6666666_336698_peg_3771, SEED_fig_6666666_336698_peg_2501, SEED_fig_6666666_336698_peg_1938, SEED_fig_6666666_336698_peg_2211, SEED_fig_6666666_336698_peg_3495, SEED_fig_6666666_336698_peg_3816, SEED_fig_6666666_336698_peg_413, SEED_fig_6666666_336698_peg_1980, SEED_fig_6666666_336698_peg_834, SEED_fig_6666666_336698_peg_302